OptFlux repository model iPC815: Glutamate Metabolism
Organism: an organism that the file does not name
3 reactions and 3 genes.

1. glutaminase, EC 1.4.1.13, 1.4.7.1, 3.5.1.2
   L-Glutamine + H2O → L-Glutamate + Ammonium  (periplasm)
   Genes: YPO2161

2. glutaminase, EC 1.4.1.13, 1.4.7.1, 3.5.1.2
   L-Glutamine + H2O → Ammonium + L-Glutamate  (cytosol)
   Genes: YPO1939

3. glutamate dehydrogenase (NADP), EC 1.4.1.13, 1.4.1.3, 1.4.1.4
   NADP+ + L-Glutamate + H2O ⇌ H+ + NADPH + Ammonium + 2-Oxoglutarate  (cytosol)
   Genes: YPO3971

Genes: YPO3971, YPO2161, YPO1939